Fatty acid synthesis in an organism or community that the file does not name
Subsystem of iSlop (maureencarey/paradigm), a genome-scale metabolic model of an organism or community that the file does not name. It holds 5 reactions.
The model file names no subsystems; reactions are grouped by the subsystem or pathway that their identifiers have in BiGG, VMH, KEGG or MetaCyc, so a group may be only a fragment of its pathway.

1. Fatty acid biosynthesis (n-C12:0) (FASC120ACP)
   Decanoyl-ACP (n-C10:0ACP) + 3 H+ + Malonyl-[acyl-carrier protein] + 2 NADPH => Acyl carrier protein + CO2 + Dodecanoyl-ACP (n-C12:0ACP) + H2O + 2 NADP+  (cytoplasm)

2. Fatty acid biosynthesis (n-C14:0) (FASC140ACP)
   Dodecanoyl-ACP (n-C12:0ACP) + 3 H+ + Malonyl-[acyl-carrier protein] + 2 NADPH => Acyl carrier protein + CO2 + H2O + Myristoyl-ACP (n-C14:0ACP) + 2 NADP+  (cytoplasm)

3. Fatty acid biosynthesis (n-C16:0) (FASC160ACP)
   3 H+ + Malonyl-[acyl-carrier protein] + Myristoyl-ACP (n-C14:0ACP) + 2 NADPH => Acyl carrier protein + CO2 + H2O + 2 NADP+ + Palmitoyl-ACP (n-C16:0ACP)  (cytoplasm)

4. Fatty acid biosynthesis (n-C18:0) (FASC180ACP)
   3 H+ + Malonyl-[acyl-carrier protein] + 2 NADPH + Palmitoyl-ACP (n-C16:0ACP) => Acyl carrier protein + CO2 + H2O + 2 NADP+ + Octadecanoyl-ACP (n-C18:0ACP)  (cytoplasm)

5. Butyrate Coenzyme A Ligase (HMR_0180)
   ATP + CoA + Decanoate (n-C10:0) => AMP + Decanoyl-CoA (n-C10:0CoA) + Diphosphate  (cytoplasm)